A KEGG organism pathway
Organism: Saccharophagus degradans (Prokaryotes > Bacteria > other Gammaproteobacteria > Saccharophagus)
Projected from a reference pathway through KEGG orthologs, so not all of it need apply to this organism.

Reaction sequence 1
1) Sulfate => Adenylyl sulfate. ATP + Sulfate <=> Diphosphate + Adenylyl sulfate (R00529, EC 2.7.7.4). Catalysed by sulfate adenylyltransferase subunit 1: Sde_2143; sulfate adenylyltransferase subunit 2: Sde_2145.
2) Adenylyl sulfate => 3'-Phosphoadenylyl sulfate. ATP + Adenylyl sulfate <=> ADP + 3'-Phosphoadenylyl sulfate (R00509, EC 2.7.1.25). Catalysed by adenylylsulfate kinase: Sde_2136.
3) 3'-Phosphoadenylyl sulfate => Sulfite. Thioredoxin + 3'-Phosphoadenylyl sulfate <=> Thioredoxin disulfide + Sulfite + Adenosine 3',5'-bisphosphate (R02021, EC 1.8.4.8). Catalysed by phosphoadenosine phosphosulfate reductase: Sde_1669.
4) Sulfite => Hydrogen sulfide. Hydrogen sulfide + 3 NADP+ + 3 H2O <=> Sulfite + 3 NADPH + 3 H+ (R00858, EC 1.8.1.2). Catalysed by sulfite reductase (NADPH) hemoprotein beta-component: Sde_2013.

Further reactions
- Hydrogen sulfide => L-Cysteine. O-Acetyl-L-serine + Hydrogen sulfide <=> L-Cysteine + Acetate (R00897, EC 2.5.1.47). Catalysed by cysteine synthase: Sde_2901.

Name of this pathway: Sulfur cycle - Saccharophagus degradans
KEGG pathway sde01320
Class: Pathway map

Modules complete in this genome
- Cysteine biosynthesis, serine => cysteine (M00021)
